Alcanivorax-pacificus (paromita98/RECONSTRUCTION-OF-GENOME-SCALE-METABOLIC-MODEL): oleate biosynthesis II (animals and fungi)
Organism: Isoalcanivorax pacificus
15 reactions and 4 genes.

1. Palmitoyl-CoA hydrolase, EC 3.1.2.2
   H2O + Palmitoyl-CoA → H+ + CoA + Palmitate  (cytosol)

2. MGDG specific palmitate delta-7 desaturase  [SP:A8J015_CHLRE], EC 1.14.19.1
   2 H+ + O2 + strcoa + 2 Ferrocytochrome b5 → 2 H2O + Oleoyl-CoA + 2 Ferricytochrome b5  (cytosol)
   Genes: NZ_CP004387_1_105465_104290 or NZ_CP004387_1_1204639_1205775 or NZ_CP004387_1_2976491_2975436 or NZ_CP004387_1_3546976_3545939

3. Oleoyl-CoA hydrolase, EC 3.1.2.2
   H2O + Oleoyl-CoA → H+ + CoA + Oleate  (cytosol)

4. decanoyl-CoA hydrolase, EC 3.1.2.2
   H2O + Decanoyl-CoA → H+ + CoA + Decanoate  (cytosol)

5. lauroyl-CoA hydrolase, EC 3.1.2.2
   H2O + Lauroyl-CoA → H+ + CoA + ddca  (cytosol)

6. myristoyl-CoA hydrolase, EC 3.1.2.2
   H2O + Myristoyl-CoA → H+ + CoA + Myristic acid  (cytosol)

7. Stearoyl-CoA hydrolase, EC 3.1.2.2
   H2O + strcoa → H+ + CoA + ocdca  (cytosol)

8. Icosanoyl-CoA hydrolase, EC 3.1.2.2
   H2O + Icosanoyl-CoA → 2 H+ + CoA + Arachidic acid  (cytosol)

9. Linoleoyl-CoA hydrolase, EC 3.1.2.2
   H2O + Linoleoyl-CoA → 2 H+ + CoA + Linoleate  (cytosol)

10. rxn11713, EC 3.1.2.2
   H2O + alpha-Linolenoyl-CoA → 2 H+ + CoA + Linolenate  (cytosol)

11. rxn11714, EC 3.1.2.2
   H2O + (5Z,8Z,11Z,14Z,17Z)-Icosapentaenoyl-CoA → 2 H+ + CoA + Eicosapentaenoic acid  (cytosol)

12. rxn11715, EC 3.1.2.2
   H2O + (4Z,7Z,10Z,13Z,16Z,19Z)-Docosahexaenoyl-CoA → 2 H+ + CoA + Docosahexaenoic acid  (cytosol)

13. rxn11716, EC 3.1.2.2
   H2O + gamma-Linolenoyl-CoA → 2 H+ + CoA + Gamolenic acid  (cytosol)

14. rxn11717, EC 3.1.2.2
   H2O + 8,11,14-Icosatrienoyl-CoA → 2 H+ + CoA + 8,11,14-Icosatrienoate  (cytosol)

15. rxn11718, EC 3.1.2.2
   H2O + Arachidonyl-CoA → 2 H+ + CoA + Arachidonate  (cytosol)